Metabolic pathways - Nothobranchius furzeri (turquoise killifish) (part 6 of 14)
KEGG pathway nfu01100
Organism: Nothobranchius furzeri (turquoise killifish) (Eukaryotes > Animals > Fishes > other Teleostei)
Projected from a reference pathway through KEGG orthologs, so not all of it need apply to this organism.

Glycosphingolipid biosynthesis, lacto-series, LacCer => Lc4Cer (module M00070, complete in this genome):
1. Lactosylceramide <=> Lc3Cer. UDP-N-acetyl-D-glucosamine + Lactosylceramide <=> UDP + Lc3Cer (R05971, EC 2.4.1.206). Catalysed by beta-1,3-N-acetylglucosaminyltransferase 5: 107384478, b3gnt5a (107387353).
2. Lc3Cer <=> Lc4Cer. UDP-D-galactose + Lc3Cer <=> UDP + Lc4Cer (R06006, EC 2.4.1.86). Catalysed by beta-1,3-galactosyltransferase 1: 107380986, b3galt1b (107390056); beta-1,3-galactosyltransferase 2: 107381861, 107382047, 107385800, 107389643, 107389690, 107389699, b3galt2 (107393016), 107395246.

Glycogen degradation, glycogen => glucose-6P (module M00855, complete in this genome):
1. Starch <=> D-Glucose 1-phosphate. Starch + Orthophosphate <=> Amylose + D-Glucose 1-phosphate (R02111, EC 2.4.1.1). Catalysed by glycogen phosphorylase: 107384765, pygma (107386385), pygl (107391947); glycogen debranching enzyme: agla (107384360).
2. D-Glucose 1-phosphate <=> D-Glucose 6-phosphate (R08639, EC 5.4.2.2). Catalysed by phosphoglucomutase: 107384395, pgm1.

GDP-L-Fuc biosynthesis, GDP-Man => GDP-L-Fuc (module M01016, complete in this genome):
1. GDP-mannose <=> GDP-4-dehydro-6-deoxy-D-mannose. GDP-mannose <=> GDP-4-dehydro-6-deoxy-D-mannose + H2O (R00888, EC 4.2.1.47). Catalysed by GDPmannose 4,6-dehydratase: gmds (107393067).
2. GDP-4-dehydro-6-deoxy-D-mannose <=> GDP-L-fucose. GDP-L-fucose + NADP+ <=> GDP-4-dehydro-6-deoxy-D-mannose + NADPH + H+ (R05692, EC 1.1.1.271). Catalysed by GDP-L-fucose synthase: tsta3 (107393033).

GDP-L-Fuc biosynthesis, L-Fuc => GDP-L-Fuc (module M01001, complete in this genome):
1. L-Fucose <=> L-Fucose 1-phosphate. ATP + L-Fucose <=> ADP + L-Fucose 1-phosphate (R03161, EC 2.7.1.52). Catalysed by fucokinase: fcsk (107389126).
2. L-Fucose 1-phosphate <=> GDP-L-fucose. GTP + L-Fucose 1-phosphate <=> Diphosphate + GDP-L-fucose (R01951, EC 2.7.7.30). Catalysed by fucose-1-phosphate guanylyltransferase: fpgt (107393247).

Bile acid biosynthesis, cholesterol => cholate/chenodeoxycholate (module M00104, partly present):
1. Cholesterol <=> 7alpha-Hydroxycholesterol. Cholesterol + Oxygen + [Reduced NADPH---hemoprotein reductase] <=> 7alpha-Hydroxycholesterol + [Oxidized NADPH---hemoprotein reductase] + H2O (R01463, EC 1.14.14.23). Catalysed by cholesterol 7alpha-monooxygenase: cyp7a1 (107395038).
2. 7alpha-Hydroxycholesterol <=> 7alpha-Hydroxycholest-4-en-3-one. 7alpha-Hydroxycholesterol + NAD+ <=> 7alpha-Hydroxycholest-4-en-3-one + NADH + H+ (R04263, EC 1.1.1.181). Catalysed by cholest-5-ene-3beta,7alpha-diol 3beta-dehydrogenase: hsd3b7 (107378516).
3. 7alpha-Hydroxycholest-4-en-3-one <=> 4-Cholesten-7alpha,12alpha-diol-3-one. 7alpha-Hydroxycholest-4-en-3-one + [Reduced NADPH---hemoprotein reductase] + Oxygen <=> 4-Cholesten-7alpha,12alpha-diol-3-one + [Oxidized NADPH---hemoprotein reductase] + H2O (R04826, EC 1.14.14.139). Catalysed by sterol 12-alpha-hydroxylase: 107383849.
4. 4-Cholesten-7alpha,12alpha-diol-3-one <=> 7alpha,12alpha-Dihydroxy-5beta-cholestan-3-one. 7alpha,12alpha-Dihydroxy-5beta-cholestan-3-one + NADP+ <=> 4-Cholesten-7alpha,12alpha-diol-3-one + NADPH + H+ (R04823, EC 1.3.1.3). Catalysed by 3-oxo-5-beta-steroid 4-dehydrogenase: 107383989, 107388423.
5. 7alpha,12alpha-Dihydroxy-5beta-cholestan-3-one <=> 3alpha,7alpha,12alpha-Trihydroxy-5beta-cholestane. Reaction R04824 or R04825. No gene is listed for this step.
6. 3alpha,7alpha,12alpha-Trihydroxy-5beta-cholestane <=> 3alpha,7alpha,12alpha,26-Tetrahydroxy-5beta-cholestane. 3alpha,7alpha,12alpha-Trihydroxy-5beta-cholestane + Oxygen + 2 H+ + 2 Reduced adrenal ferredoxin <=> 3alpha,7alpha,12alpha,26-Tetrahydroxy-5beta-cholestane + H2O + 2 Oxidized adrenal ferredoxin (R04807, EC 1.14.15.15). Catalysed by cholestanetriol 26-monooxygenase: cyp27a2 (107384645), cyp27a3 (107389662), cyp27a1.1 (107396451).
7. 3alpha,7alpha,12alpha,26-Tetrahydroxy-5beta-cholestane <=> 3alpha,7alpha,12alpha-Trihydroxy-5beta-cholestan-26-al (R08759, EC 1.14.15.15). Catalysed by cholestanetriol 26-monooxygenase: cyp27a2, cyp27a3, cyp27a1.1.
8. 3alpha,7alpha,12alpha-Trihydroxy-5beta-cholestan-26-al <=> 3alpha,7alpha,12alpha-Trihydroxy-5beta-cholestanoate. 3alpha,7alpha,12alpha-Trihydroxy-5beta-cholestan-26-al + Oxygen + 2 H+ + 2 Reduced adrenal ferredoxin <=> 3alpha,7alpha,12alpha-Trihydroxy-5beta-cholestanoate + H2O + 2 Oxidized adrenal ferredoxin (R08761, EC 1.14.15.15). Catalysed by cholestanetriol 26-monooxygenase: cyp27a2, cyp27a3, cyp27a1.1.
9. 3alpha,7alpha,12alpha-Trihydroxy-5beta-cholestanoate <=> (25R)-3alpha,7alpha,12alpha-Trihydroxy-5beta-cholestan-26-oyl-CoA. Reaction R08733. No gene is listed for this step.
10. (25R)-3alpha,7alpha,12alpha-Trihydroxy-5beta-cholestan-26-oyl-CoA <=> (25S)-3alpha,7alpha,12alpha-Trihydroxy-5beta-cholestan-26-oyl-CoA (R08734, EC 5.1.99.4). Catalysed by alpha-methylacyl-CoA racemase: amacr (107395252), amacr (107395416).
11. (25S)-3alpha,7alpha,12alpha-Trihydroxy-5beta-cholestan-26-oyl-CoA <=> (24E)-3alpha,7alpha,12alpha-Trihydroxy-5beta-cholest-24-enoyl-CoA. Reaction R08735. No gene is listed for this step.
12. (24E)-3alpha,7alpha,12alpha-Trihydroxy-5beta-cholest-24-enoyl-CoA <=> (24R,25R)-3alpha,7alpha,12alpha,24-Tetrahydroxy-5beta-cholestanoyl-CoA. (24R,25R)-3alpha,7alpha,12alpha,24-Tetrahydroxy-5beta-cholestanoyl-CoA <=> (24E)-3alpha,7alpha,12alpha-Trihydroxy-5beta-cholest-24-enoyl-CoA + H2O (R04813, EC 4.2.1.107). Catalysed by (3R)-3-hydroxyacyl-CoA dehydrogenase / 3a,7a,12a-trihydroxy-5b-cholest-24-enoyl-CoA hydratase / enoyl-CoA hydratase 2: hsd17b4.
13. (24R,25R)-3alpha,7alpha,12alpha,24-Tetrahydroxy-5beta-cholestanoyl-CoA <=> 3alpha,7alpha,12alpha-Trihydroxy-5beta-24-oxocholestanoyl-CoA. (24R,25R)-3alpha,7alpha,12alpha,24-Tetrahydroxy-5beta-cholestanoyl-CoA + NAD+ <=> 3alpha,7alpha,12alpha-Trihydroxy-5beta-24-oxocholestanoyl-CoA + NADH + H+ (R04812, EC 1.1.1.-). Catalysed by (3R)-3-hydroxyacyl-CoA dehydrogenase / 3a,7a,12a-trihydroxy-5b-cholest-24-enoyl-CoA hydratase / enoyl-CoA hydratase 2: hsd17b4.
14. 3alpha,7alpha,12alpha-Trihydroxy-5beta-24-oxocholestanoyl-CoA <=> Choloyl-CoA. Propanoyl-CoA + Choloyl-CoA <=> CoA + 3alpha,7alpha,12alpha-Trihydroxy-5beta-24-oxocholestanoyl-CoA (R03719, EC 2.3.1.176). Catalysed by sterol carrier protein 2: scp2a.
15. Choloyl-CoA <=> Cholic acid. Choloyl-CoA + H2O <=> Cholic acid + CoA (R07296, EC 3.1.2.27). Catalysed by bile acid-CoA:amino acid N-acyltransferase: 107385610; acyl-CoA thioesterase 8: acot8 (107385835).
16. From the product of step 2: 7alpha-Hydroxycholest-4-en-3-one <=> 7alpha-Hydroxy-5beta-cholestan-3-one. 7alpha-Hydroxy-5beta-cholestan-3-one + NADP+ <=> 7alpha-Hydroxycholest-4-en-3-one + NADPH + H+ (R04817, EC 1.3.1.3). Catalysed by 3-oxo-5-beta-steroid 4-dehydrogenase: 107383989, 107388423.
17. 7alpha-Hydroxy-5beta-cholestan-3-one <=> 3alpha,7alpha-Dihydroxy-5beta-cholestane. Reaction R04818 or R04819. No gene is listed for this step.
18. 3alpha,7alpha-Dihydroxy-5beta-cholestane <=> 3alpha,7alpha,26-Trihydroxy-5beta-cholestane. 3alpha,7alpha-Dihydroxy-5beta-cholestane + Oxygen + 2 H+ + 2 Reduced adrenal ferredoxin <=> 3alpha,7alpha,26-Trihydroxy-5beta-cholestane + H2O + 2 Oxidized adrenal ferredoxin (R04806, EC 1.14.15.15). Catalysed by cholestanetriol 26-monooxygenase: cyp27a2, cyp27a3, cyp27a1.1.
19. 3alpha,7alpha,26-Trihydroxy-5beta-cholestane <=> 3alpha,7alpha-Dihydroxy-5beta-cholestan-26-al (R08758, EC 1.14.15.15). Catalysed by cholestanetriol 26-monooxygenase: cyp27a2, cyp27a3, cyp27a1.1.
20. 3alpha,7alpha-Dihydroxy-5beta-cholestan-26-al <=> 3alpha,7alpha-Dihydroxy-5beta-cholestanate. 3alpha,7alpha-Dihydroxy-5beta-cholestan-26-al + Oxygen + 2 H+ + 2 Reduced adrenal ferredoxin <=> 3alpha,7alpha-Dihydroxy-5beta-cholestanate + H2O + 2 Oxidized adrenal ferredoxin (R08760, EC 1.14.15.15). Catalysed by cholestanetriol 26-monooxygenase: cyp27a2, cyp27a3, cyp27a1.1.
21. 3alpha,7alpha-Dihydroxy-5beta-cholestanate <=> (25R)-3alpha,7alpha-Dihydroxy-5beta-cholestanoyl-CoA. Reaction R08738. No gene is listed for this step.
22. (25R)-3alpha,7alpha-Dihydroxy-5beta-cholestanoyl-CoA <=> (25S)-3alpha,7alpha-Dihydroxy-5beta-cholestanoyl-CoA (R08739, EC 5.1.99.4). Catalysed by alpha-methylacyl-CoA racemase: amacr.
23. (25S)-3alpha,7alpha-Dihydroxy-5beta-cholestanoyl-CoA <=> (24E)-3alpha,7alpha-Dihydroxy-5beta-cholest-24-enoyl-CoA. Reaction R08740. No gene is listed for this step.
24. (24E)-3alpha,7alpha-Dihydroxy-5beta-cholest-24-enoyl-CoA <=> (24R,25R)-3alpha,7alpha,24-Trihydroxy-5beta-cholestanoyl-CoA. (24E)-3alpha,7alpha-Dihydroxy-5beta-cholest-24-enoyl-CoA + H2O <=> (24R,25R)-3alpha,7alpha,24-Trihydroxy-5beta-cholestanoyl-CoA (R04809, EC 4.2.1.107). Catalysed by (3R)-3-hydroxyacyl-CoA dehydrogenase / 3a,7a,12a-trihydroxy-5b-cholest-24-enoyl-CoA hydratase / enoyl-CoA hydratase 2: hsd17b4.
25. (24R,25R)-3alpha,7alpha,24-Trihydroxy-5beta-cholestanoyl-CoA <=> 3alpha,7alpha-Dihydroxy-5beta-24-oxocholestanoyl-CoA. (24R,25R)-3alpha,7alpha,24-Trihydroxy-5beta-cholestanoyl-CoA + NAD+ <=> 3alpha,7alpha-Dihydroxy-5beta-24-oxocholestanoyl-CoA + NADH + H+ (R04810, EC 1.1.1.-). Catalysed by (3R)-3-hydroxyacyl-CoA dehydrogenase / 3a,7a,12a-trihydroxy-5b-cholest-24-enoyl-CoA hydratase / enoyl-CoA hydratase 2: hsd17b4.
26. 3alpha,7alpha-Dihydroxy-5beta-24-oxocholestanoyl-CoA <=> Chenodeoxycholoyl-CoA. Propanoyl-CoA + Chenodeoxycholoyl-CoA <=> CoA + 3alpha,7alpha-Dihydroxy-5beta-24-oxocholestanoyl-CoA (R04811, EC 2.3.1.176). Catalysed by sterol carrier protein 2: scp2a.
27. Chenodeoxycholoyl-CoA <=> Chenodeoxycholate. Chenodeoxycholate + CoA <=> Chenodeoxycholoyl-CoA + H2O (R03974, EC 3.1.2.27). Catalysed by bile acid-CoA:amino acid N-acyltransferase: 107385610; acyl-CoA thioesterase 8: acot8.

GPI-anchor biosynthesis, core oligosaccharide (module M00065, partly present):
1. 1-Phosphatidyl-D-myo-inositol <=> (GlcNAc)1 (Ino-P)1. UDP-N-acetyl-D-glucosamine + 1-Phosphatidyl-D-myo-inositol <=> UDP + G00143 (R05916, EC 2.4.1.198). Catalysed by phosphatidylinositol N-acetylglucosaminyltransferase subunit A: piga (107389837); phosphatidylinositol N-acetylglucosaminyltransferase subunit H: pigh (107377989); phosphatidylinositol N-acetylglucosaminyltransferase subunit C: pigc (107393447); phosphatidylinositol N-acetylglucosaminyltransferase subunit Q: pigq (107395404); phosphatidylinositol N-acetylglucosaminyltransferase subunit P: pigp (107388003); dolichol phosphate-mannose biosynthesis regulatory protein: dpm2 (107395110).
2. (GlcNAc)1 (Ino-P)1 <=> (GlcN)1 (Ino-P)1. G00143 + H2O <=> G00144 + Acetate (R05917, EC 3.5.1.89). Catalysed by N-acetylglucosaminylphosphatidylinositol deacetylase: pigl (107386643).
3. (GlcN)1 (Ino-P)1 <=> (GlcN)1 (Ino(acyl)-P)1. G00144 + Palmitoyl-CoA <=> G00145 + CoA (R05918, EC 2.3.-.-). Catalysed by glucosaminylphosphatidylinositol acyltransferase: pigw (107387052).
4. (GlcN)1 (Ino(acyl)-P)1 <=> (GlcN)1 (Ino(acyl)-P)1 (Man)1. Dolichyl phosphate D-mannose + G00145 <=> Dolichyl phosphate + G00146 (R05919, EC 2.4.1.-). Catalysed by GPI mannosyltransferase 1 subunit M: pigm (107382644); GPI mannosyltransferase 1 subunit X: pigx (107393422).
5. (GlcN)1 (Ino(acyl)-P)1 (Man)1 <=> (GlcN)1 (Ino(acyl)-P)1 (Man)2. G00146 + Dolichyl phosphate D-mannose <=> G13128 + Dolichyl phosphate (R12350, EC 2.4.1.-). Catalysed by GPI mannosyltransferase 2: pigv (107378707).
6. (GlcN)1 (Ino(acyl)-P)1 (Man)2 <=> (GlcN)1 (Ino(acyl)-P)1 (Man)2 (EtN)1 (P)1. G13128 + Phosphatidylethanolamine <=> G00148 + 1,2-Diacyl-sn-glycerol (R12351, EC 2.7.-.-). Catalysed by GPI ethanolamine phosphate transferase 1: pign (107382988).
7. (GlcN)1 (Ino(acyl)-P)1 (Man)2 (EtN)1 (P)1 <=> (GlcN)1 (Ino(acyl)-P)1 (Man)3 (EtN)1 (P)1. Dolichyl phosphate D-mannose + G00148 <=> Dolichyl phosphate + G00149 (R05922, EC 2.4.1.-). Catalysed by GPI mannosyltransferase 3: pigb (107381392).
8. (GlcN)1 (Ino(acyl)-P)1 (Man)3 (EtN)1 (P)1 <=> (GlcN)1 (Ino(acyl)-P)1 (Man)3 (EtN)2 (P)2. Phosphatidylethanolamine + G00149 <=> 1,2-Diacyl-sn-glycerol + G13044 (R08107, EC 2.7.-.-). Catalysed by GPI ethanolamine phosphate transferase 2/3 subunit F: pigf (107387764); GPI ethanolamine phosphate transferase 3 subunit O: pigo (107396479).
9. (GlcN)1 (Ino(acyl)-P)1 (Man)3 (EtN)2 (P)2 <=> (GlcN)1 (Ino(acyl)-P)1 (Man)3 (EtN)3 (P)3. Phosphatidylethanolamine + G13044 <=> 1,2-Diacyl-sn-glycerol + G13152 (R12702, EC 2.7.-.-). Catalysed by GPI ethanolamine phosphate transferase 2/3 subunit F: pigf; ethanolamine phosphate transferase 2 subunit G: pigg (107381506).

Photorespiration (module M00532, partly present):
1. D-Ribulose 1,5-bisphosphate <=> 2-Phosphoglycolate + 3-Phospho-D-glycerate. Reaction R03140. No gene is listed for this step.
2. 2-Phosphoglycolate <=> Glycolate. 2-Phosphoglycolate + H2O <=> Glycolate + Orthophosphate (R01334, EC 3.1.3.18). Catalysed by phosphoglycolate phosphatase: pgp (107388135).
3. Glycolate + Oxygen <=> Glyoxylate + Hydrogen peroxide (R00475, EC 1.1.3.15). Catalysed by (S)-2-hydroxy-acid oxidase: hao2 (107389610), hao1 (107391574).
4. Hydrogen peroxide => Oxygen. 2 Hydrogen peroxide <=> Oxygen + 2 H2O (R00009, EC 1.11.1.6). Catalysed by catalase: cat (107380817).
5. From the product of step 3: Glyoxylate + L-Glutamate <=> 2-Oxoglutarate + Glycine. Glycine + 2-Oxoglutarate <=> Glyoxylate + L-Glutamate (R00372, EC 2.6.1.44). Catalysed by alanine-glyoxylate transaminase / (R)-3-amino-2-methylpropionate-pyruvate transaminase: agxt2 (107374696); alanine-glyoxylate transaminase / serine-glyoxylate transaminase / serine-pyruvate transaminase: agxtb (107383977), agxta (107396625).
Alternative to step 5: Glyoxylate <=> Glycine. L-Alanine + Glyoxylate <=> Pyruvate + Glycine (R00369, EC 2.6.1.44). Catalysed by alanine-glyoxylate transaminase / (R)-3-amino-2-methylpropionate-pyruvate transaminase: agxt2; alanine-glyoxylate transaminase / serine-glyoxylate transaminase / serine-pyruvate transaminase: agxtb, agxta.
6. Glycine <=> L-Serine. Reaction R00945 (shmt1, shmt2), as in step 1 of module M00141.
7. L-Serine + Glyoxylate <=> Hydroxypyruvate + Glycine (R00588, EC 2.6.1.45). Catalysed by alanine-glyoxylate transaminase / serine-glyoxylate transaminase / serine-pyruvate transaminase: agxtb, agxta.
8. Hydroxypyruvate <=> D-Glycerate. D-Glycerate + NAD+ <=> Hydroxypyruvate + NADH + H+ (R01388, EC 1.1.1.81). Catalysed by glyoxylate/hydroxypyruvate reductase: grhpra (107376026), grhprb (107382160). Alternatively: D-Glycerate + NADP+ <=> Hydroxypyruvate + NADPH + H+ (R01392, EC 1.1.1.79, 1.1.1.81). Catalysed by glyoxylate/hydroxypyruvate reductase: grhpra, grhprb.
9. D-Glycerate <=> 3-Phospho-D-glycerate. Reaction R01514. No gene is listed for this step.
10. From the product of step 7: Glycine <=> Ammonia. Reaction R01221 (gldc, dldh, amt, gcshb, 107388859), as in step 4 of module M00621.

Tetrahydrofolate biosynthesis, GTP => THF (module M00126, partly present):
1. GTP <=> Formamidopyrimidine nucleoside triphosphate. Reaction R00428 (gch1, gch2), as in step 1 of module M00842.
2. Formamidopyrimidine nucleoside triphosphate <=> 2,5-Diaminopyrimidine nucleoside triphosphate. Reaction R05046 (gch1, gch2), as in step 2 of module M00842.
3. 2,5-Diaminopyrimidine nucleoside triphosphate <=> 2,5-Diamino-6-(5'-triphosphoryl-3',4'-trihydroxy-2'-oxopentyl)-amino-4-oxopyrimidine. Reaction R05048 (gch1, gch2), as in step 3 of module M00842.
4. 2,5-Diamino-6-(5'-triphosphoryl-3',4'-trihydroxy-2'-oxopentyl)-amino-4-oxopyrimidine <=> 7,8-Dihydroneopterin 3'-triphosphate. Reaction R04639 (gch1, gch2), as in step 4 of module M00842.
5. 7,8-Dihydroneopterin 3'-triphosphate <=> Dihydroneopterin phosphate. Reaction R04638. No gene is listed for this step.
6. Dihydroneopterin phosphate <=> 7,8-Dihydroneopterin. Reaction R04621. No gene is listed for this step.
Alternative to steps 5-6: 7,8-Dihydroneopterin 3'-triphosphate <=> 7,8-Dihydroneopterin. 7,8-Dihydroneopterin 3'-triphosphate + 3 H2O <=> 7,8-Dihydroneopterin + 3 Orthophosphate (R04620, EC 3.1.3.1). Catalysed by alkaline phosphatase: alpl (107384885), alpi.1 (107392763), 107392764.
7. 7,8-Dihydroneopterin <=> 6-(Hydroxymethyl)-7,8-dihydropterin. Reaction R03504. No gene is listed for this step.
8. 6-(Hydroxymethyl)-7,8-dihydropterin <=> 6-Hydroxymethyl-7,8-dihydropterin diphosphate. Reaction R03503. No gene is listed for this step.
9. From the product of step 7: 6-(Hydroxymethyl)-7,8-dihydropterin <=> Dihydropteroate. Reaction R03066. No gene is listed for this step.
10. From the product of step 8: 6-Hydroxymethyl-7,8-dihydropterin diphosphate <=> Dihydropteroate. Reaction R03067. No gene is listed for this step.
11. Dihydropteroate <=> Dihydrofolate. ATP + Dihydropteroate + L-Glutamate <=> ADP + Orthophosphate + Dihydrofolate (R02237, EC 6.3.2.17). Catalysed by folylpolyglutamate synthase: fpgs (107395113).
12. Dihydrofolate <=> Tetrahydrofolate. Tetrahydrofolate + NAD+ <=> Dihydrofolate + NADH + H+ (R00936, EC 1.5.1.3). Catalysed by dihydrofolate reductase: dhfr (107373203), 107373958, zgc:153031 (107389059). Alternatively: Tetrahydrofolate + NADP+ <=> Dihydrofolate + NADPH + H+ (R00939, EC 1.5.1.3). Catalysed by dihydrofolate reductase: dhfr, 107373958, zgc:153031.

De novo pyrimidine biosynthesis, glutamine (+ PRPP) => UMP (module M00051, partly present):
1. L-Glutamine <=> Carbamoyl phosphate. 2 ATP + L-Glutamine + HCO3- + H2O <=> 2 ADP + Orthophosphate + L-Glutamate + Carbamoyl phosphate (R00575, EC 6.3.5.5). Catalysed by carbamoyl-phosphate synthase / aspartate carbamoyltransferase / dihydroorotase: cad (107377848).
2. Carbamoyl phosphate <=> N-Carbamoyl-L-aspartate. Carbamoyl phosphate + L-Aspartate <=> Orthophosphate + N-Carbamoyl-L-aspartate (R01397, EC 2.1.3.2). Catalysed by carbamoyl-phosphate synthase / aspartate carbamoyltransferase / dihydroorotase: cad.
3. N-Carbamoyl-L-aspartate <=> (S)-Dihydroorotate. (S)-Dihydroorotate + H2O <=> N-Carbamoyl-L-aspartate (R01993, EC 3.5.2.3). Catalysed by carbamoyl-phosphate synthase / aspartate carbamoyltransferase / dihydroorotase: cad.
4. (S)-Dihydroorotate <=> Orotate. (S)-Dihydroorotate + Quinone <=> Orotate + Hydroquinone (R01868, EC 1.3.5.2). Catalysed by dihydroorotate dehydrogenase: dhodh (107381605).
5. Orotate + 5-Phospho-alpha-D-ribose 1-diphosphate <=> Orotidine 5'-phosphate. Orotidine 5'-phosphate + Diphosphate <=> Orotate + 5-Phospho-alpha-D-ribose 1-diphosphate (R01870, EC 2.4.2.10). Catalysed by uridine monophosphate synthetase: umps (107390188).
6. Orotidine 5'-phosphate <=> UMP. Orotidine 5'-phosphate <=> UMP + CO2 (R00965, EC 4.1.1.23). Catalysed by uridine monophosphate synthetase: umps.

Malonate semialdehyde pathway, propanoyl-CoA => acetyl-CoA (module M00013, partly present):
1. Propanoyl-CoA <=> Propenoyl-CoA. Electron-transferring flavoprotein + Propanoyl-CoA <=> Reduced electron-transferring flavoprotein + Propenoyl-CoA (R04432, EC 1.3.8.1). Catalysed by butyryl-CoA dehydrogenase: acads. Alternatively: Propanoyl-CoA + Oxygen <=> Propenoyl-CoA + Hydrogen peroxide (R12356, EC 1.3.3.6). Catalysed by acyl-CoA oxidase: acox1, acox3.
2. Propenoyl-CoA <=> 3-Hydroxypropionyl-CoA. 3-Hydroxypropionyl-CoA <=> Propenoyl-CoA + H2O (R03045, EC 4.2.1.17). Catalysed by enoyl-CoA hydratase: echs1; enoyl-CoA hydratase / 3-hydroxyacyl-CoA dehydrogenase / 3,2-trans-enoyl-CoA isomerase: ehhadh; enoyl-CoA hydratase / long-chain 3-hydroxyacyl-CoA dehydrogenase: hadhab.
3. 3-Hydroxypropionyl-CoA <=> 3-Hydroxypropanoate. 3-Hydroxypropanoate + CoA <=> 3-Hydroxypropionyl-CoA + H2O (R03158, EC 3.1.2.4). Catalysed by 3-hydroxyisobutyryl-CoA hydrolase: hibch (107373713).
4. 3-Hydroxypropanoate <=> 3-Oxopropanoate. Reaction R01608. No gene is listed for this step.
5. 3-Oxopropanoate <=> Acetyl-CoA. 3-Oxopropanoate + CoA + NAD+ <=> Acetyl-CoA + CO2 + NADH + H+ (R00705, EC 1.2.1.18, 1.2.1.27). Catalysed by malonate-semialdehyde dehydrogenase (acetylating) / methylmalonate-semialdehyde dehydrogenase: aldh6a1 (107392379). Alternatively: 3-Oxopropanoate + CoA + NADP+ <=> Acetyl-CoA + CO2 + NADPH + H+ (R00706, EC 1.2.1.18). Catalysed by malonate-semialdehyde dehydrogenase (acetylating) / methylmalonate-semialdehyde dehydrogenase: aldh6a1.

Heme biosynthesis, bacteria, glutamyl-tRNA => coproporphyrin III => heme (module M00926, partly present):
1. L-Glutamyl-tRNA(Glu) <=> (S)-4-Amino-5-oxopentanoate. Reaction R04109. No gene is listed for this step.
2. (S)-4-Amino-5-oxopentanoate <=> 5-Aminolevulinate. Reaction R02272. No gene is listed for this step.
3. 5-Aminolevulinate <=> Porphobilinogen. Reaction R00036 (alad), as in step 2 of module M00868.
4. Porphobilinogen <=> Hydroxymethylbilane. Reaction R00084 (hmbs), as in step 3 of module M00868.
5. Hydroxymethylbilane <=> Uroporphyrinogen III. Reaction R03165 (uros), as in step 4 of module M00868.
6. Uroporphyrinogen III <=> Coproporphyrinogen III. Reaction R03197 (urod), as in step 5 of module M00868.
7. Coproporphyrinogen III <=> Coproporphyrin III. Coproporphyrinogen III + 3 Oxygen <=> Coproporphyrin III + 3 Hydrogen peroxide (R04178, EC 1.3.3.15). Catalysed by protoporphyrinogen/coproporphyrinogen III oxidase: ppox.
8. Coproporphyrin III <=> Fe-coproporphyrin III. Fe-coproporphyrin III + 2 H+ <=> Coproporphyrin III + Fe2+ (R11329, EC 4.99.1.9). Catalysed by protoporphyrin/coproporphyrin ferrochelatase: fech.
9. Fe-coproporphyrin III <=> Heme. Reaction R11522. No gene is listed for this step.

C19-Steroid hormone biosynthesis (androgen backdoor pathway), pregnenolone => androsterone => dihydrotestosterone (module M00977, partly present):
1. Pregnenolone <=> 17alpha-Hydroxypregnenolone. Reaction R03783 (107375507, cyp17a2), as in step 1 of module M00110.
2. 17alpha-Hydroxypregnenolone <=> 17alpha-Hydroxyprogesterone. 17alpha-Hydroxypregnenolone + NAD+ <=> 17alpha-Hydroxyprogesterone + NADH + H+ (R03327, EC 1.1.1.145, 5.3.3.1). Catalysed by 3beta-hydroxy-Delta5-steroid dehydrogenase / steroid Delta-isomerase: hsd3b1.
3. 17alpha-Hydroxyprogesterone <=> 5alpha-Pregnan-17alpha-ol-3,20-dione. 5alpha-Pregnan-17alpha-ol-3,20-dione + NADP+ <=> 17alpha-Hydroxyprogesterone + NADPH + H+ (R13215, EC 1.3.1.22). Catalysed by 3-oxo-5-alpha-steroid 4-dehydrogenase 1: srd5a1.
4. 5alpha-Pregnan-17alpha-ol-3,20-dione <=> 5alpha-Pregnane-3alpha,17alpha-diol-20-one. Reaction R13216 or R13217. No gene is listed for this step.
5. 5alpha-Pregnane-3alpha,17alpha-diol-20-one <=> Androsterone. 5alpha-Pregnane-3alpha,17alpha-diol-20-one + [Reduced NADPH---hemoprotein reductase] + Oxygen <=> Androsterone + Acetate + [Oxidized NADPH---hemoprotein reductase] + H2O (R13218, EC 1.14.14.32). Catalysed by steroid 17alpha-monooxygenase / 17alpha-hydroxyprogesterone deacetylase: 107375507, cyp17a2.
6. Androsterone <=> Androstan-3alpha,17beta-diol. Androsterone + NADPH + H+ <=> Androstan-3alpha,17beta-diol + NADP+ (R13219, EC 1.1.1.64). Catalysed by testosterone 17beta-dehydrogenase (NADP+): hsd17b3.
7. Androstan-3alpha,17beta-diol <=> Dihydrotestosterone. Androstan-3alpha,17beta-diol + NAD+ <=> Dihydrotestosterone + NADH + H+ (R04330, EC 1.1.1.-). Catalysed by 11-cis-retinol dehydrogenase / 3alpha-hydroxysteroid dehydrogenase: rdh5 (107385384).

O-glycan biosynthesis, mucin type core (module M00056, partly present):
1. [Protein]-L-serine + UDP-N-acetyl-D-galactosamine <=> Tn antigen. UDP-N-acetyl-D-galactosamine + [Protein]-L-serine <=> UDP + Tn antigen (R05907, EC 2.4.1.41). Catalysed by polypeptide N-acetylgalactosaminyltransferase: galnt14 (107377873), galnt1 (107379735), galnt17 (107379803), galnt2 (107381187), galnt8 (107386222), galnt10 (107387102), galnt18a (107389240), 107389340, 107389342, galnt3 (107390059), galnt5 (107390089), galnt13 (107390097), galnt6 (107390848), 107391213, galnt16 (107391860), galnt9 (107393554), galnt12 (107394384), galnt4 (107394385), galnt7 (107395822), 107396600, 107397200, galnt11 (107397285).
2. Tn antigen <=> Thomsen-Friedenreich antigen. UDP-D-galactose + Tn antigen <=> UDP + Thomsen-Friedenreich antigen (R05908, EC 2.4.1.122). Catalysed by glycoprotein-N-acetylgalactosamine 3-beta-galactosyltransferase: c1galt1lb (107385685), c1galt1la (107390875), c1galt1a (107396679); C1GALT1-specific chaperone 1: c1galt1c1 (107378007).
3. Thomsen-Friedenreich antigen <=> (Gal)1 (GalNAc)1 (GlcNAc)1 (Ser/Thr)1. UDP-N-acetyl-D-glucosamine + Thomsen-Friedenreich antigen <=> UDP + G00025 (R05912, EC 2.4.1.102). Catalysed by beta-1,3-galactosyl-O-glycosyl-glycoprotein beta-1,6-N-acetylglucosaminyltransferase: 107394005, 107394006, 107394008; N-acetylglucosaminyltransferase 3, mucin type: gcnt3 (107388520); beta-1,6-N-acetylglucosaminyltransferase 4: 107374825.
4. From the product of step 1: Tn antigen <=> (GalNAc)1 (GlcNAc)1 (Ser/Thr)1. Reaction R05909. No gene is listed for this step.
5. (GalNAc)1 (GlcNAc)1 (Ser/Thr)1 <=> (GalNAc)1 (GlcNAc)2 (Ser/Thr)1. UDP-N-acetyl-D-glucosamine + G00028 <=> UDP + G00029 (R05915, EC 2.4.1.148). Catalysed by N-acetylglucosaminyltransferase 3, mucin type: gcnt3.
6. From the product of step 1: Tn antigen <=> (GalNAc)1 (GlcNAc)1 (Ser/Thr)1. UDP-N-acetyl-D-glucosamine + Tn antigen <=> UDP + G00031 (R05910, EC 2.4.1.102). Catalysed by beta-1,3-galactosyl-O-glycosyl-glycoprotein beta-1,6-N-acetylglucosaminyltransferase: 107394005, 107394006, 107394008.

NAD biosynthesis, aspartate => quinolinate => NAD (module M00115, partly present):
1. L-Aspartate <=> Iminoaspartate. L-Aspartate + NAD+ <=> Iminoaspartate + NADH + H+ (R07410, EC 1.4.1.21). Catalysed by aspartate dehydrogenase: aspdh (107376659). Alternatively: L-Aspartate + NADP+ <=> Iminoaspartate + NADPH + H+ (R07407, EC 1.4.1.21). Catalysed by aspartate dehydrogenase: aspdh.
2. Iminoaspartate <=> Quinolinate. Reaction R04292. No gene is listed for this step.
3. Quinolinate <=> Nicotinate D-ribonucleotide. Reaction R03348 (qprt), as in step 7 of module M00912.
4. Nicotinate D-ribonucleotide <=> Deamino-NAD+. Reaction R03005 (nmnat2, nmnat3, nmnat1), as in step 8 of module M00912.
5. Deamino-NAD+ <=> NAD+. Reaction R00257 (nadsyn1), as in step 9 of module M00912.

Lipoic acid biosynthesis, plants and bacteria, octanoyl-ACP => dihydrolipoyl-E2/H (module M00881, partly present):
1. Octanoyl-[acp] <=> [Lipoyl-carrier protein E2]-N6-octanoyl-L-lysine. Octanoyl-[acp] + Lipoyl-carrier protein E2 <=> [Lipoyl-carrier protein E2]-N6-octanoyl-L-lysine + Acyl-carrier protein (R12427, EC 2.3.1.181). Catalysed by lipoyltransferase 1: lipt1.
2. [Lipoyl-carrier protein E2]-N6-octanoyl-L-lysine <=> Enzyme N6-(dihydrolipoyl)lysine. [Lipoyl-carrier protein E2]-N6-octanoyl-L-lysine + [Fe-S] cluster scaffold protein carrying a [4Fe-4S]2+ cluster + 2 S-Adenosyl-L-methionine + 2 Reduced [2Fe-2S] ferredoxin + 8 H+ <=> Enzyme N6-(dihydrolipoyl)lysine + [Fe-S] cluster scaffold protein + 2 Hydrogen sulfide + 4 Fe2+ + 2 L-Methionine + 2 5'-Deoxyadenosine + 2 Oxidized [2Fe-2S] ferredoxin (R12423, EC 2.8.1.8). Catalysed by lipoyl synthase: lias.
3. From the substrate of step 1: Octanoyl-[acp] <=> [Glycine cleavage system H]-N6-octanoyl-L-lysine. Reaction R12428 (lipt2), as in step 1 of module M00883.
4. [Glycine cleavage system H]-N6-octanoyl-L-lysine <=> Dihydrolipoylprotein. Reaction R12424 (lias), as in step 2 of module M00883.

Betaine degradation, bacteria, betaine => pyruvate (module M00975, partly present):
1. Betaine <=> N,N-Dimethylglycine. Reaction R13016. No gene is listed for this step.
2. N,N-Dimethylglycine <=> Sarcosine. Reaction R01565 (dmgdh), as in step 2 of module M00974.
3. Sarcosine <=> Glycine. Sarcosine + H2O + Oxygen <=> Glycine + Formaldehyde + Hydrogen peroxide (R00610, EC 1.5.3.1). Catalysed by sarcosine oxidase / L-pipecolate oxidase: pipox (107396171).
4. Glycine <=> L-Serine. Reaction R00945 (shmt1, shmt2), as in step 1 of module M00141.
5. L-Serine <=> Pyruvate. L-Serine <=> Pyruvate + Ammonia (R00220, EC 4.3.1.17, 4.3.1.19). Catalysed by threonine dehydratase: 107372447; L-serine/L-threonine ammonia-lyase: sdsl (107392575).

C21-Steroid hormone biosynthesis, progesterone => corticosterone/aldosterone (module M00108, partly present):
1. Progesterone <=> 11-Deoxycorticosterone. Progesterone + [Reduced NADPH---hemoprotein reductase] + Oxygen <=> 11-Deoxycorticosterone + [Oxidized NADPH---hemoprotein reductase] + H2O (R02213, EC 1.14.14.16). Catalysed by steroid 21-monooxygenase: cyp21a2.
2. 11-Deoxycorticosterone <=> Corticosterone. 11-Deoxycorticosterone + 2 Reduced ferredoxin + Oxygen + 2 H+ <=> Corticosterone + 2 Oxidized ferredoxin + H2O (R03851, EC 1.14.15.4). Catalysed by steroid 11beta-monooxygenase: cyp11c1.
3. Corticosterone <=> 18-Hydroxycorticosterone. Reaction R03262. No gene is listed for this step.
4. 18-Hydroxycorticosterone <=> Aldosterone. Reaction R03263. No gene is listed for this step.

Conjugated bile acid biosynthesis, cholate => taurocholate/glycocholate (module M00106, partly present):
1. Cholic acid <=> Choloyl-CoA. Reaction R02794. No gene is listed for this step.
2. Choloyl-CoA <=> Taurocholate. Choloyl-CoA + Taurine <=> CoA + Taurocholate (R03720, EC 2.3.1.65). Catalysed by bile acid-CoA:amino acid N-acyltransferase: 107385610.
